# Cardiolipin Biosynthesis CL(22:6(4Z,7Z,10Z,13Z,16Z,19Z)/20:2(11Z,14Z)/18:2(9Z,12Z)/22:5(7Z,10Z,13Z,16Z,19Z)) (PW249592)

Organism: Homo sapiens
Category: Metabolic

## Description
Cardiolipin (CL) is an important component of the inner mitochondrial membrane where it constitutes about 20% of the total lipid composition. It is essential for the optimal function of numerous enzymes that are involved in mitochondrial energy metabolism (Wikipedia). Cardiolipin biosynthesis occurs mainly in the mitochondria, but there also exists an alternative synthesis route for CDP-diacylglycerol that takes place in the endoplasmic reticulum. This second route may supplement this pathway. All membrane-localized enzymes are coloured dark green in the image. First, dihydroxyacetone phosphate (or glycerone phosphate) from glycolysis is used by the cytosolic enzyme glycerol-3-phosphate dehydrogenase [NAD(+)] to synthesize sn-glycerol 3-phosphate. Second, the mitochondrial outer membrane enzyme glycerol-3-phosphate acyltransferase esterifies an acyl-group to the sn-1 position of sn-glycerol 3-phosphate to form 1-acyl-sn-glycerol 3-phosphate (lysophosphatidic acid or LPA). Third, the enzyme 1-acyl-sn-glycerol-3-phosphate acyltransferase converts LPA into phosphatidic acid (PA or 1,2-diacyl-sn-glycerol 3-phosphate) by esterifying an acyl-group to the sn-2 position of the glycerol backbone. PA is then transferred to the inner mitochondrial membrane to continue cardiolipin synthesis. Fourth, magnesium-dependent phosphatidate cytidylyltransferase catalyzes the conversion of PA into CDP-diacylglycerol. Fifth, CDP-diacylglycerol--glycerol-3-phosphate 3-phosphatidyltransferase synthesizes phosphatidylglycerophosphate (PGP). Sixth, phosphatidylglycerophosphatase and protein-tyrosine phosphatase dephosphorylates PGP to form phosphatidylglycerol (PG). Last, cardiolipin synthase catalyzes the synthesis of cardiolipin by transferring a phosphatidyl group from a second CDP-diacylglycerol to PG. It requires a divalent metal cation cofactor.

## Reactions among these elements
1. Dihydroxyacetone phosphate + NADH => Glycerol 3-phosphate + NAD; catalysed by Glycerol-3-phosphate dehydrogenase [NAD(+)], cytoplasmic (GPD1)
2. Docosahexaenoyl-CoA + Glycerol 3-phosphate => Coenzyme A + LysoPA(22:6(4Z,7Z,10Z,13Z,16Z,19Z)/0:0); catalysed by Glycerol-3-phosphate acyltransferase (GPAM)
3. LysoPA(22:6(4Z,7Z,10Z,13Z,16Z,19Z)/0:0) + Eicosadienoyl-CoA => PA(22:6(4Z,7Z,10Z,13Z,16Z,19Z)/20:2(11Z,14Z)) + Coenzyme A; catalysed by 1-Acyl-sn-glycerol-3-phosphate acyltransferase epsilon (AGPAT5)
4. Cytidine triphosphate + PA(22:6(4Z,7Z,10Z,13Z,16Z,19Z)/20:2(11Z,14Z)) => Pyrophosphate + CDP-DG(22:6(4Z,7Z,10Z,13Z,16Z,19Z)/20:2(11Z,14Z)); catalysed by Phosphatidate cytidylyltransferase 2 (CDS2)
5. CDP-DG(22:6(4Z,7Z,10Z,13Z,16Z,19Z)/20:2(11Z,14Z)) + Glycerol 3-phosphate => PGP(22:6(4Z,7Z,10Z,13Z,16Z,19Z)/20:2(11Z,14Z)) + Cytidine monophosphate; catalysed by CDP-diacylglycerol--glycerol-3-phosphate 3-phosphatidyltransferase, mitochondrial (PGS1)

## Proteins
Glycerol-3-phosphate dehydrogenase [NAD(+)], cytoplasmic (GPD1, P21695); 1-Acyl-sn-glycerol-3-phosphate acyltransferase epsilon (AGPAT5, Q9NUQ2); Phosphatidate cytidylyltransferase 2 (CDS2, O95674); CDP-diacylglycerol--glycerol-3-phosphate 3-phosphatidyltransferase, mitochondrial (PGS1, Q32NB8); Phosphatidylglycerophosphatase and protein-tyrosine phosphatase 1 (PTPMT1, Q8WUK0); Cardiolipin synthase (CRLS1, Q9UJA2); Glycerol-3-phosphate acyltransferase

## Genes in the diagram
GPAM

## Metabolites
CDP-DG(18:2(9Z,12Z)/22:5(7Z,10Z,13Z,16Z,19Z)); CDP-DG(22:6(4Z,7Z,10Z,13Z,16Z,19Z)/20:2(11Z,14Z)); Coenzyme A; Cytidine monophosphate; Cytidine triphosphate; Dihydroxyacetone phosphate; Docosahexaenoyl-CoA; Eicosadienoyl-CoA; Glycerol 3-phosphate; Hydrogen Ion; LysoPA(22:6(4Z,7Z,10Z,13Z,16Z,19Z)/0:0); NAD; NADH; PA(22:6(4Z,7Z,10Z,13Z,16Z,19Z)/20:2(11Z,14Z)); PG(16:0/16:0); PGP(22:6(4Z,7Z,10Z,13Z,16Z,19Z)/20:2(11Z,14Z)); Phosphate; Pyrophosphate; Water

## References
PMID 16678169, PMID 21173190, PMID 22409430, PMID 16460752